One subsystem of AGORA2 Escherichia coli 09BKT078844, a genome-scale metabolic model of Escherichia coli 09BKT078844, version 2.01: 23 reactions and 22 genes.

- 2 ATP + L-glutamine + Water + Bicarbonate => 2 ADP + Carbamoyl phosphate + L-glutamate + 2 proton + hydrogenphosphate in the cytosol. Carbamoyl-Phosphate Synthase (Glutamine-Hydrolysing) (EC 6.3.5.5), encoded by 1081887.3.193_4.peg or 1081887.3.194_1.peg. Rhea 18636; KEGG R00575; MetaNetX MNXR96485.
- L-aspartate + Carbamoyl phosphate => N-Carbamoyl-L-aspartate + proton + hydrogenphosphate in the cytosol. aspartate carbamoyltransferase (EC 2.1.3.2), encoded by 1081887.3.5142_5.peg. Rhea 20016; KEGG R01397; MetaNetX MNXR96080.
- (S)-dihydroorotate + Water <=> N-Carbamoyl-L-aspartate + proton in the cytosol. Dihydroorotase (EC 3.5.2.3), encoded by 1081887.3.1510_6.peg. Rhea 24299; KEGG R01993; MetaNetX MNXR97428.
- ATP + L-glutamine + Water + UTP => ADP + CTP + L-glutamate + 2 proton + hydrogenphosphate in the cytosol. CTP Synthase (Glutamine) (EC 6.3.4.2), encoded by 1081887.3.3526_19.peg. Rhea 26429; KEGG R00573; MetaNetX MNXR96945.
- (S)-dihydroorotate + Ubiquinone-8 => Orotate + Ubiquinol-8 in the cytosol. dihydoorotic acid dehydrogenase (quinone8) (EC 1.3.5.2), encoded by 1081887.3.1232_12.peg. MetaNetX MNXR68704.
- Orotate + 5-Phospho-alpha-D-ribose 1-diphosphate => Orotidine 5-phosphate + Diphosphate in the cytosol. Orotidine-5-phosphate pyrophosphate phosphoribosyltransferase (EC 2.4.2.10), encoded by 1081887.3.4458_13.peg. MetaNetX MNXR69599.
- proton + Orotidine 5-phosphate => Carbon dioxide + UMP in the cytosol. Orotidine-5-Phosphate Decarboxylase (EC 4.1.1.23), encoded by 1081887.3.1864_14.peg. Rhea 11599; KEGG R00965; MetaNetX MNXR102190.
- (S)-dihydroorotate + Menaquinone 8 => Menaquinol 8 + Orotate in the cytosol. dihydroorotic acid (menaquinone-8) (EC 1.3.5.2), encoded by 1081887.3.1232_12.peg. MetaNetX MNXR26702.
- ATP + Uridine => ADP + proton + UMP in the cytosol. Uridine Kinase (ATP:Uridine) (EC 2.7.1.213, 2.7.1.48), encoded by BC27_RS11885 or WP_001295424.1 or (WP_000808390.1 or BC27_RS08150). KEGG R00964; MetaNetX MNXR105162.
- Cytidine + dCTP => CMP + dCDP + proton in the cytosol. cytidine kinase (dCTP:Cytidine) (EC 2.7.1.48), encoded by BC27_RS11885 or (WP_000808390.1 or BC27_RS08150). MetaNetX MNXR73903.
- Cytidine + dUTP => CMP + dUDP + proton in the cytosol. cytidine kinase (dUTP:Cytidine) (EC 2.7.1.48), encoded by BC27_RS11885 or (BC27_RS08150 or WP_000808390.1). MetaNetX MNXR73904.
- Cytidine + dATP => CMP + dADP + proton in the cytosol. cytidine kinase (dATP:Cytidine) (EC 2.7.1.48), encoded by BC27_RS11885 or (WP_000808390.1 or BC27_RS08150). MetaNetX MNXR59265.
- Cytidine + dGTP => CMP + dGDP + proton in the cytosol. cytidine kinase (dGTP:Cytidine) (EC 2.7.1.48), encoded by BC27_RS11885 or (BC27_RS08150 or WP_000808390.1). MetaNetX MNXR73843.
- Cytidine + dTTP => CMP + dTDP + proton in the cytosol. cytidine kinase (dTTP:Cytidine) (EC 2.7.1.48), encoded by BC27_RS11885 or (BC27_RS08150 or WP_000808390.1). MetaNetX MNXR73844.
- GTP + Uridine => GDP + proton + UMP in the cytosol. uridine kinase (GTP:Uridine) (EC 2.7.1.48), encoded by BC27_RS11885 or WP_001295424.1 or (WP_000808390.1 or BC27_RS08150). KEGG R00968; MetaNetX MNXR105163.
- ITP(3-) + Uridine => proton + IDP(3-) + UMP in the cytosol. uridine kinase (ITP:Uridine) (EC 2.7.1.48), encoded by BC27_RS11885 or WP_001295424.1 or (BC27_RS08150 or WP_000808390.1). KEGG R00970; MetaNetX MNXR105164.
- Uridine + UTP => proton + UDP + UMP in the cytosol. uridine kinase (UTP:Uridine) (EC 2.7.1.48), encoded by BC27_RS11885 or (WP_000808390.1 or BC27_RS08150). MetaNetX MNXR73712.
- dCTP + Uridine => dCDP + proton + UMP in the cytosol. uridine kinase (dCTP:Uridine) (EC 2.7.1.48), encoded by BC27_RS11885 or (WP_000808390.1 or BC27_RS08150). MetaNetX MNXR73895.
- dUTP + Uridine => dUDP + proton + UMP in the cytosol. uridine kinase (dUTP:Uridine) (EC 2.7.1.48), encoded by BC27_RS11885 or (WP_000808390.1 or BC27_RS08150). MetaNetX MNXR73896.
- dATP + Uridine => dADP + proton + UMP in the cytosol. uridine kinase (dATP:Uridine) (EC 2.7.1.48), encoded by BC27_RS11885 or (WP_000808390.1 or BC27_RS08150). MetaNetX MNXR59266.
- dGTP + Uridine => dGDP + proton + UMP in the cytosol. uridine kinase (dGTP:Uridine) (EC 2.7.1.48), encoded by BC27_RS11885 or (BC27_RS08150 or WP_000808390.1). MetaNetX MNXR73814.
- dTTP + Uridine => dTDP + proton + UMP in the cytosol. uridine kinase (dTTP:Uridine) (EC 2.7.1.48), encoded by BC27_RS11885 or (WP_000808390.1 or BC27_RS08150). MetaNetX MNXR73845.
- alpha-D-Ribose 5-phosphate + uracil <=> Water + Pseudouridine 5-phosphate in the cytosol. yUMP synthetase (EC 4.2.1.70), encoded by (BC27_RS10365 and BC27_RS06335) or (BC27_RS23870 and BC27_RS16170 and (BC27_RS17735 or WP_000846342.1) and (BC27_RS09065 or WP_000079092.1) and BC27_RS17155 and BC27_RS10995). MetaNetX MNXR70083.

Genes: 1081887.3.5142_5.peg, 1081887.3.193_4.peg, 1081887.3.194_1.peg, 1081887.3.3526_19.peg, 1081887.3.1232_12.peg, 1081887.3.1510_6.peg, 1081887.3.1864_14.peg, 1081887.3.4458_13.peg, BC27_RS11885, WP_001295424.1, WP_000808390.1, BC27_RS08150, BC27_RS10365, BC27_RS06335, BC27_RS23870, BC27_RS16170, BC27_RS17735, WP_000846342.1, BC27_RS09065, WP_000079092.1, BC27_RS17155, BC27_RS10995

Subsystem: Pyrimidine synthesis